Nicotinate and nicotinamide metabolism in an organism or community that the file does not name
Subsystem of Eubacterium_12 (cgj-tang/MAMBO_MCMC_run), a genome-scale metabolic model of an organism or community that the file does not name. It holds 9 reactions and 15 genes.
The model file names no subsystems; reactions are grouped by the subsystem or pathway that their identifiers have in BiGG, VMH, KEGG or MetaCyc, so a group may be only a fragment of its pathway.

reaction | equation | compartment | EC | gene rule | PMID
rxn00138_c0: Deamino-NAD+:ammonia ligase (AMP-forming) | ATP + NH3 + Deamido-NAD <-> NAD + PPi + AMP | cytosol_0 | 6.3.1.5, 6.3.5.1 | (kb|g.26966.CDS.2901) or (kb|g.26966.CDS.2774) | -
rxn00338_c0: L-aspartate oxidase | O2 + L-Aspartate -> H2O2 + H+ + Iminoaspartate | cytosol_0 | 1.4.3.16 | kb|g.26966.CDS.808 | -
rxn02988_c0: quinolinate synthase | Glycerone-phosphate + Iminoaspartate -> 2 H2O + Phosphate + H+ + Quinolinate | cytosol_0 | 2.5.1.72 | kb|g.26966.CDS.129 | -
rxn02402_c0: Nicotinate-nucleotide:pyrophosphate phosphoribosyltransferase | 2 H+ + PRPP + Quinolinate -> CO2 + PPi + Nicotinate ribonucleotide | cytosol_0 | 2.4.2.19 | kb|g.26966.CDS.892 | -
rxn02400_c0: Nicotinate D-ribonucleotide phosphohydrolase | H2O + Nicotinate ribonucleotide -> Phosphate + H+ + Nicotinate D-ribonucleoside | cytosol_0 | 3.1.3.5 | (kb|g.26966.CDS.552) or (kb|g.26966.CDS.1610) or (kb|g.26966.CDS.2551) or (kb|g.26966.CDS.481) or (kb|g.26966.CDS.289) or (kb|g.26966.CDS.1402) | -
rxn01265_c0: Nicotinate D-ribonucleotide:pyrophosphate phosphoribosyltransferase | PPi + Nicotinate ribonucleotide <-> H+ + PRPP + Niacin | cytosol_0 | 2.4.2.11 | (kb|g.26966.CDS.1988) or (kb|g.26966.CDS.2116) or (kb|g.26966.CDS.2414) | -
rxn01670_c0: Nicotinamide ribonucleotide phosphohydrolase | H2O + Nicotinamide ribonucleotide -> Phosphate + H+ + N-Ribosylnicotinamide | cytosol_0 | 3.1.3.5 | (kb|g.26966.CDS.552) or (kb|g.26966.CDS.1610) or (kb|g.26966.CDS.2551) or (kb|g.26966.CDS.481) or (kb|g.26966.CDS.289) or (kb|g.26966.CDS.1402) | -
rxn00077_c0: ATP:NAD+ 2'-phosphotransferase | ATP + NAD <-> NADP + ADP | cytosol_0 | 2.7.1.23 | kb|g.26966.CDS.403 | -
rxn02155_c0: ATP:nicotinamide-nucleotide adenylyltransferase | PPi + Deamido-NAD -> ATP + Nicotinate ribonucleotide | cytosol_0 | 2.7.7.1, 2.7.7.18 | unknown gene | -

Genes: kb|g.26966.CDS.129, kb|g.26966.CDS.2901, kb|g.26966.CDS.2774, kb|g.26966.CDS.808, kb|g.26966.CDS.552, kb|g.26966.CDS.1610, kb|g.26966.CDS.2551, kb|g.26966.CDS.481, kb|g.26966.CDS.289, kb|g.26966.CDS.1402, kb|g.26966.CDS.1988, kb|g.26966.CDS.2116, kb|g.26966.CDS.2414, kb|g.26966.CDS.892, kb|g.26966.CDS.403